Reactions with no subsystem in Dorea formicigenerans ATCC 27755
Subsystem of AGORA 1.03 Dorea formicigenerans ATCC 27755, a genome-scale metabolic model of Dorea formicigenerans ATCC 27755. It holds 8 reactions and 29 genes.

1. ATP synthase (four protons for one ATP) (ATPS4)
   ADP [cytosol] + 4 H+ [extracellular space] + phosphate [cytosol] -> ATP [cytosol] + H2O [cytosol] + 3 H+ [cytosol]
   Genes: (411461.4.peg.2574 and 411461.4.peg.2575 and 411461.4.peg.2576 and 411461.4.peg.2577 and 411461.4.peg.2578 and 411461.4.peg.2579 and 411461.4.peg.2580 and 411461.4.peg.2581) or (411461.4.peg.2592 and 411461.4.peg.2593 and 411461.4.peg.2594 and 411461.4.peg.2595 and 411461.4.peg.2596 and 411461.4.peg.2597 and 411461.4.peg.2598 and 411461.4.peg.2599) or (411461.4.peg.960 and 411461.4.peg.961 and 411461.4.peg.962 and 411461.4.peg.963 and 411461.4.peg.964)

2. Aerobic reductase, extracellular (Riboflavin) (CYFO)
   O2 + 2 Reduced riboflavin -> 2 H2O + 2 Riboflavin  (extracellular space)
   Genes: 411461.4.peg.2847 and 411461.4.peg.2848

3. cytochrome oxidase bd (ubiquinol-8: 2 protons) (CYTBD)
   2 H+ [cytosol] + 0.5 O2 [cytosol] + Ubiquinol-8 [cytosol] -> H2O [cytosol] + 2 H+ [extracellular space] + Ubiquinone-8 [cytosol]
   Genes: (unknown gene and g.1356.peg.2426 and unknown genes or ((g.1356.peg.1789 or g.1356.peg.1472) and unknown gene and (g.1356.peg.1692 or g.1356.peg.1422) and unknown genes

4. NADH dehydrogenase (ubiquinone-8 ) (NADH5)
   H+ + NADH + Ubiquinone-8 -> NAD+ + Ubiquinol-8  (cytosol)
   Genes: g.1356.peg.625

5. NADH dehydrogenase (demethylmenaquinone-8 & 0 protons) (NADH9)
   2-Demethylmenaquinone 8 + H+ + NADH -> 2-Demethylmenaquinol 8 + NAD+  (cytosol)
   Genes: g.1356.peg.625

6. cytochrome oxidase bd (menaquinol-8: 2 protons) (CYTBD2)
   2 H+ [cytosol] + Menaquinol 8 [cytosol] + 0.5 O2 [cytosol] -> H2O [cytosol] + 2 H+ [extracellular space] + Menaquinone 8 [cytosol]
   Genes: g.1356.peg.2426

7. NADH dehydrogenase (menaquinone-8 & 0 protons) (NADH10)
   H+ + Menaquinone 8 + NADH -> Menaquinol 8 + NAD+  (cytosol)
   Genes: g.1356.peg.625

8. biomass137
   0.0079397 10-Formyltetrahydrofolate + 0.0079397 2-Demethylmenaquinone 8 + 0.0079397 5-Methyltetrahydrofolate + 0.0079397 acyl carrier protein + 0.0018061 Peptidoglycan polymer (n subunits) + 0.0079397 Adenosylcobalamin + 0.0018061 Anteisoheptadecanoyllipoteichoic acid (n=24), linked, unsubstituted + 0.0018061 Anteisoheptadecanoyllipoteichoic acid (n=24), linked, N-acetyl-D-glucosamine + 0.0018061 Anteisoheptadecanoyllipoteichoic acid (n=24), linked, D-alanine substituted + 0.0018061 Anteisoheptadecanoyllipoteichoic acid (n=24), linked, glucose substituted + 0.26756 L-alanine + 0.0079397 S-Adenosyl-L-methionine + 0.1934 L-argininium(1+) + 0.14833 L-asparagine + 0.14833 L-aspartate(1-) + 41.2914 ATP + 0.0079397 calcium(2+) + 0.0079397 Chloride + 0.0085871 cardiolipin (tetraoctadecanoyl, n-C18:0) + 0.0085871 cardiolipin (14-methyl-hexadecanoyl, anteiso-C17) + 0.0085871 cardiolipin (15-methyl-hexadecanoyl, iso-C17) + 0.0079397 CoA + 0.0079397 Co2+ + 0.026124 CTP + 0.0079397 Cu2+ + 0.056954 L-cysteine + 0.015864 dATP + 0.011012 dCTP + 0.011012 dGTP + DNA replication + 0.015864 dTTP + 0.0079397 FAD + 0.0079397 Fe2+ + 0.0079397 Fe3+ + 0.26101 L-glutamine + 0.26101 L-glutamate(1-) + 0.40933 Glycine + 0.0018061 glycerol teichoic acid (n=45), linked, unsubstituted + 0.0018061 glycerol teichoic acid (n=45), linked, D-ala substituted + 0.0018061 glycerol teichoic acid (n=45), linked, glucose substituted + 0.0079397 Reduced glutathione + 0.042403 GTP + 41.257 H+ + 0.081948 L-histidine + 0.0018061 Isoheptadecanoyllipoteichoic acid (n=24), linked, unsubstituted + 0.0018061 Isoheptadecanoyllipoteichoic acid (n=24), linked, N-acetyl-D-glucosamine + 0.0018061 Isoheptadecanoyllipoteichoic acid (n=24), linked, D-alanine substituted + 0.0018061 Isoheptadecanoyllipoteichoic acid (n=24), linked, glucose substituted + 0.27043 L-isoleucine + 0.0079397 potassium + 0.34746 L-leucine + 0.3237 L-lysinium(1+) + 0.1135 L-methionine + 0.0079397 magnesium + 0.0079397 Mn2+ + 0.0079397 Menaquinone 8 + 0.0079397 NAD+ + 0.0079397 NADP+ + 0.0085871 phosphatidylethanolamine (dioctadecanoyl, n-C18:0) + 0.0085871 Phosphatidylethanolamine (14-methyl-hexadecanoyl, anteiso-C17) + 0.0085871 Phosphatidylethanolamine (15-methyl-hexadecanoyl, iso-C17) + 0.0085871 Phosphatidylglycerol (dioctadecanoyl, n-C18:0) + 0.0085871 Phosphatidylglycerol (14-methyl-hexadecanoyl, anteiso-C17) + 0.0085871 Phosphatidylglycerol (15-methyl-hexadecanoyl, iso-C17) + 0.17619 L-phenylalanine + 0.0079397 Protoheme + 0.16103 L-proline + Protein biosynthesis + 0.0079397 Putrescine + 0.0079397 Pyridoxal 5-phosphate + 0.0079397 Ubiquinone-8 + 0.0079397 Riboflavin + RNA transcription + 0.21675 L-serine + 0.0079397 Siroheme + 0.0079397 sulfate + 0.0079397 Spermidine + 0.0018061 Stearoyllipoteichoic acid (n=24), linked, unsubstituted + 0.0018061 Stearoyllipoteichoic acid (n=24), linked, N-acetyl-D-glucosamine + 0.0018061 Stearoyllipoteichoic acid (n=24), linked, D-alanine substituted + 0.0018061 Stearoyllipoteichoic acid (n=24), linked, glucose substituted + 0.0018061 minor teichoic acid (acetylgalactosamine glucose phosphate, n=30) + 0.0079397 5,6,7,8-Tetrahydrofolate + 0.0079397 Thiamine diphosphate + 0.18684 L-threonine + 0.054496 L-tryptophan + 0.11104 L-tyrosine + 0.0018061 Undecaprenyl diphosphate + 0.028225 UTP + 0.30772 L-valine + 0.0079397 Zinc -> 0.0072242 Peptidoglycan polymer (n-1 subunits) + 41.257 ADP + 0.0079397 apoprotein + Produced biomass + 0.0079397 Cobinamide + 0.0079397 5,6-Dimethylbenzimidazole + 45.354 H2O + 41.2491 phosphate + 0.1849 Diphosphate  (cytosol)